Propanoate metabolism in Coxiella burnetii CbuK_Q154
Subsystem of 434924.5 (emmamglass/PATHGENN), a genome-scale metabolic model of Coxiella burnetii CbuK_Q154. It holds 7 reactions and 6 genes.
The model file names no subsystems; reactions are grouped by the subsystem or pathway that their identifiers have in BiGG, VMH, KEGG or MetaCyc, so a group may be only a fragment of its pathway.
Identifiers like cbc:CbuK_0721 are KEGG genes, often of other species, which seem to stand in for this genome's matching genes.

1. Glycerone-Phosphate Phosphate-Lyase (Methylglyoxal-Forming) (rxn00748_c), EC 4.2.3.3
   Glycerone-phosphate → 2-Oxopropanal + Phosphate  (cytosol)
   Genes: cbc:CbuK_0721

2. (2S,3R)-3-Hydroxybutane-1,2,3-tricarboxylate pyruvate-lyase (rxn31866_c), EC 4.1.3.30
   Methylisocitrate ⇌ Pyruvate + Succinate  (cytosol)
   Genes: cbu:CBU_0771

3. ATP:propanoate adenyltransferase (rxn35418_c), EC 6.2.1.1, 6.2.1.17
   Propionate + ATP → Propionyladenylate + PPi  (cytosol)
   Genes: pob:LPB03_14130

4. Propionyladenylate:Coa Propionyltransferase (rxn35424_c), EC 6.2.1.1, 6.2.1.17
   CoA + Propionyladenylate ⇌ AMP + H+ + Propionyl-CoA  (cytosol)
   Genes: pob:LPB03_14130

5. Propanoyl-Coa:Oxaloacetate C-Propanoyltransferase (rxn32739_c), EC 2.3.3.5, 4.1.3.31
   H2O + Oxaloacetate + Propionyl-CoA → 2-Methylcitrate + CoA + H+  (cytosol)
   Genes: cbc:CbuK_0642

6. 2-Hydroxybutane-1,2,3-tricarboxylate hydro-lyase (rxn33492_c), EC 4.2.1.79
   2-Methylcitrate ⇌ cis-2-Methylaconitate + H2O  (cytosol)
   Genes: cbc:CbuK_0924

7. ATP:propanoate phosphotransferase (rxn28091_c), EC 2.7.2.1, 2.7.2.15
   ATP + Propionate ⇌ Propionyl phosphate + ADP  (cytosol)
   Genes: achr:C2U31_11105

Genes: cbc:CbuK_0721, cbc:CbuK_0642, cbc:CbuK_0924, cbu:CBU_0771, pob:LPB03_14130, achr:C2U31_11105